Arginine and proline metabolism in Gardnerella vaginalis
Subsystem of 2702.92 (emmamglass/Gardnerella_Pangenome), a genome-scale metabolic model of Gardnerella vaginalis. It holds 16 reactions and 12 genes.
The model file names no subsystems; reactions are grouped by the subsystem or pathway that their identifiers have in BiGG, VMH, KEGG or MetaCyc, so a group may be only a fragment of its pathway.
Identifiers like bac:BamMC406_5161 are KEGG genes, often of other species, which seem to stand in for this genome's matching genes.

1. rxn05124, EC 1.4.3.-, 1.4.3.M3
   O2 + gamma-L-Glutamylputrescine + H2O -> gamma-glutamyl-gamma-butyraldehyde + H2O2 + NH3  (cytosol)
   Genes: bac:BamMC406_5161

2. 4-Guanidinobutanamide amidohydrolase, EC 3.5.1.4
   4-Guanidinobutanamide + H2O -> 4-Guanidinobutanoate + NH3  (cytosol)
   Genes: lagg:B0E33_10030

3. HPROa, EC 1.5.1.2
   trans-4-Hydroxy-L-proline + NAD <-> 3-Hydroxy-L-1-pyrroline-5-carboxylate + NADH + 2 H+  (cytosol)
   Genes: gvg:HMPREF0421_20704

4. L-hydroxyproline dehydrogenase (NADP), EC 1.5.1.2
   NADP + trans-4-Hydroxy-L-proline <-> NADPH + 2 H+ + 3-Hydroxy-L-1-pyrroline-5-carboxylate  (cytosol)
   Genes: gvg:HMPREF0421_20704

5. L-erythro-4-Hydroxyglutamate:2-oxoglutarate aminotransferase, EC 2.6.1.1, 2.6.1.23
   (2S,4R)-2-amino-4-hydroxypentanedioate + 2-Oxoglutarate <-> (2R)-2-hydroxy-4-oxopentanedioate + L-Glutamate  (cytosol)
   Genes: gvg:HMPREF0421_20325

6. Amino-Acid N-Acetyltransferase, EC 2.3.1.1
   Acetyl-CoA + L-Glutamate -> N-Acetyl-L-glutamate + CoA + H+  (cytosol)
   Genes: cig:E7741_00380

7. ATP-L-glutamate 5-phosphotransferase, EC 2.7.2.11
   ATP + L-Glutamate <-> ADP + L-Glutamyl 5-phosphate  (cytosol)
   Genes: gvg:HMPREF0421_20324

8. Glutamate-5-Semialdehyde Dehydrogenase, Glyoxysome, EC 1.2.1.41
   L-Glutamyl 5-phosphate + NADPH + H+ -> L-Glutamate5-semialdehyde + NADP + Phosphate  (cytosol)
   Genes: gvh:HMPREF9231_0705

9. L-Arginine amidinohydrolase, EC 3.5.3.1
   L-Arginine + H2O <-> Ornithine + Urea  (cytosol)

10. Ornithine Decarboxylase, EC 4.1.1.17
   Ornithine + H+ -> Putrescine + CO2  (cytosol)
   Genes: nsh:GXM_10276

11. Acetyl-Coa:Putrescine N-Acetyltransferase, EC 2.3.1.57
   Acetyl-CoA + Putrescine -> N-Acetylputrescine + CoA + H+  (cytosol)
   Genes: frf:LO80_03075

12. L-Ornithine Ammonia-Lyase (Cyclizing; L-Proline-Forming), EC 4.3.1.12
   Ornithine -> L-Proline + NH3  (cytosol)
   Genes: car:cauri_1343

13. Proline Racemase, EC 5.1.1.4
   L-Proline -> D-Proline  (cytosol)
   Genes: hdi:HDIA_0807

14. rxn05776, EC 3.4.11.5
   L-Proline -> H2O  (cytosol)
   Genes: rsa:RSal33209_1811

15. 1-pyrroline-5-carboxylate reductase, EC 1.5.1.2
   NADP + L-Proline <-> 1-Pyrroline-5-carboxylate + NADPH + 2 H+  (cytosol)
   Genes: gvg:HMPREF0421_20704

16. 1-pyrroline-5-carboxylate reductase, EC 1.5.1.2
   NAD + L-Proline <-> NADH + 2 H+ + 1-Pyrroline-5-carboxylate  (cytosol)
   Genes: gvg:HMPREF0421_20704